Path2Models BMID000000142004: Biosynthesis of ansamycins
Organism: Mycobacterium leprae (strain TN)
1 reaction and 1 gene.
The model assigns no subsystems; reactions are grouped by the KEGG pathway of their KEGG reaction, so a group may be only a fragment of its pathway. Arrows are two-way because the pipeline did not curate directions.

reaction | equation | compartment | EC | gene rule | PMID
MNXR60191_i: sedoheptulose-7-phosphate:D-glyceraldehyde-3-phosphate glycolaldehydetransferase | sedoheptulose 7-phosphate(2-) + 1-deoxy-1-imino-D-erythrose 4-phosphate <=> 3-amino-3-deoxy-D-fructose 6-phosphate + D-ribose 5-phosphate | intracellular | 2.2.1.-, 2.2.1.1 | ML0583 | -